Terpenoid backbone biosynthesis in Olsenella sp. kh2p3
Subsystem of 1797112.0 (lanl/friendlyNets), a genome-scale metabolic model of Olsenella sp. kh2p3. It holds 11 reactions and 5 genes.
The model file names no subsystems; reactions are grouped by the subsystem or pathway that their identifiers have in BiGG, VMH, KEGG or MetaCyc, so a group may be only a fragment of its pathway.

- 2-C-methyl-D-erythritol4-phosphate + NADP <=> 1-deoxy-D-xylulose5-phosphate + NADPH + H+ in the cytosol. 1-Deoxy-D-xylulose-5-phosphate isomeroreductase (EC 1.1.1.267), encoded by MCR5391759.1.
- CTP + 2-C-methyl-D-erythritol4-phosphate => PPi + 4--cytidine5-diphospho-2-C-methyl-D-erythritol in the cytosol. CTP: 2-C-Methyl-D-erythritol 4-phosphate cytidylyltransferase (EC 2.7.7.60), encoded by MCR5393456.1.
- 4--cytidine5-diphospho-2-C-methyl-D-erythritol + ATP => ADP + H+ + 2-phospho-4--cytidine5-diphospho-2-C-methyl-D-erythritol in the cytosol. ATP:4-(Cytidine 5'-diphospho)-2-C-methyl-D-erythritol 2-phosphotransferase (EC 2.7.1.148), encoded by MCR5393466.1.
- 2-phospho-4--cytidine5-diphospho-2-C-methyl-D-erythritol <=> 2-C-methyl-D-erythritol2-4-cyclodiphosphate + CMP in the cytosol. 2-Phospho-4-(cytidine 5'-diphospho)-2-C-methyl-D-erythritol CMP-lyase (cyclizing) (EC 4.6.1.12), encoded by MCR5393455.1.
- 2 H+ + 2-C-methyl-D-erythritol2-4-cyclodiphosphate + 2 Reducedferredoxin => H2O + 1-Hydroxy-2-methyl-2-butenyl 4-diphosphate + 2 Oxidizedferredoxin in the cytosol. (E)-4-hydroxy-3-methylbut-2-en-1-yl-diphosphate:oxidized ferredoxinoxidoreductase (hydrating) (EC 1.17.7.1), no gene assigned.
- 1-Hydroxy-2-methyl-2-butenyl 4-diphosphate + NADH + H+ => DMAPP + H2O + NAD in the cytosol. 1-hydroxy-2-methyl-2-(E)-butenyl 4-diphosphate reductase (dmpp) (EC 1.17.1.2), encoded by MCR5391741.1.
- Isopentenyldiphosphate + DMAPP => Geranyldiphosphate + PPi + H+ in the cytosol. Dimethylallyl-diphosphate:isopentenyl-diphosphate (EC 2.5.1.1), no gene assigned.
- Isopentenyldiphosphate + Geranyldiphosphate => PPi + H+ + Farnesyldiphosphate in the cytosol. Geranyl-diphosphate:isopentenyl-diphosphate geranyltrans-transferase (EC 2.5.1.10), no gene assigned.
- 4 Isopentenyldiphosphate + Farnesyldiphosphate => 4 PPi + 4 H+ + all-trans-Heptaprenyl diphosphate in the cytosol. (2E,6E)-farnesyl-diphosphate:isopentenyl-diphosphate farnesyltranstransferase (adding 4 isopentenyl units) (EC 2.5.1.30), no gene assigned.
- NADPH + H+ + 1-Hydroxy-2-methyl-2-butenyl 4-diphosphate => H2O + NADP + Isopentenyldiphosphate in the cytosol. isopentenyl-diphosphate:NAD(P)+ oxidoreductase (EC 1.17.1.2), encoded by MCR5391741.1.
- 7 Isopentenyldiphosphate + trans,trans,cis-Geranylgeranyl diphosphate => 7 PPi + 7 H+ + Bactoprenyl diphosphate in the cytosol. (2E,6E)-farnesyl-diphosphate:isopentenyl-diphosphate cistransferase (adding 8 isopentenyl units) (EC 2.5.1.31), no gene assigned.

Genes: MCR5391759.1, MCR5393455.1, MCR5393466.1, MCR5391741.1, MCR5393456.1